2-deoxy-D-glucose 6-phosphate degradation in an organism or community that the file does not name
Subsystem of bin_019 (David-Lee86/min-com-choc), a genome-scale metabolic model of an organism or community that the file does not name. It holds 4 reactions and 1 gene.

1. 2-deoxyglucose-6-phosphatase (3.1.3.68-RXN)
   H2O + 2-deoxy-D-glucose 6-phosphate => 2-deoxy-D-glucose + phosphate  (cytosol)
   Genes: bin_019_contig20_11404_12084_+

2. RXN-18514
   2-deoxy-D-glucose + dioxygen => 2-deoxy-D-glucono-1,5-lactone + hydrogen peroxide  (cytosol)

3. RXN-18513
   2-deoxy-D-glucono-1,5-lactone + H2O => 2-deoxy-D-gluconate + H+  (cytosol)

4. 2-deoxy-D-gluconate 3-dehydrogenase (KDUD-RXN)
   2-deoxy-D-gluconate + NAD+ => 3-dehydro-2-deoxy-D-gluconate + NADH + H+  (cytosol)